Phenylalanine metabolism in Salmonella enterica subsp enterica serovar Agona str 73 H 09
Subsystem of AGORA2 Salmonella enterica subsp enterica serovar Agona str 73 H 09, a genome-scale metabolic model of Salmonella enterica subsp enterica serovar Agona str 73 H 09, version 2.01. It holds 19 reactions and 30 genes.

- D-Erythrose 4-phosphate + Water + Phosphoenolpyruvate → 2-Dehydro-3-deoxy-D-arabino-heptonate 7-phosphate + hydrogenphosphate in the cytosol. 3-deoxy-D-arabino-heptulosonate 7-phosphate synthetase (EC 4.1.2.15), encoded by unknown genes and (SA73_RS20905 or SA73_RS07175 or SA73_RS12665). MetaNetX MNXR1486.
- 2-Dehydro-3-deoxy-D-arabino-heptonate 7-phosphate → 3-Dehydroquinate + hydrogenphosphate in the cytosol. 3-dehydroquinate synthase (EC 4.2.3.4), encoded by WP_000439824.1 or SA73_RS27755. MetaNetX MNXR1594.
- 3-Dehydroquinate → 3-Dehydroshikimate + Water in the cytosol. 3-dehydroquinate dehydratase, irreversible (EC 4.2.1.10), encoded by SA73_RS12610. MetaNetX MNXR55233.
- 3-Dehydroshikimate + proton + Nicotinamide adenine dinucleotide phosphate - reduced ⇌ Nicotinamide adenine dinucleotide phosphate + Shikimate in the cytosol. shikimate dehydrogenase (EC 1.1.1.25), encoded by SA73_RS28025 or SA73_RS12605 or WP_000166709.1 or SA73_RS25425 or WP_023135289.1 or WP_000383488.1. MetaNetX MNXR55917.
- Nicotinamide adenine dinucleotide + Shikimate ⇌ 3-Dehydroshikimate + proton + Nicotinamide adenine dinucleotide - reduced in the cytosol. shikimate:NAD+ 3-oxidoreductase, encoded by WP_000383488.1.
- ATP + Shikimate → ADP + proton + Shikimate 5-phosphate in the cytosol. shikimate kinase (EC 2.7.1.71), encoded by 1265627.3.4665_1.peg or 1265627.3.939_3.peg. MetaNetX MNXR4842.
- Phosphoenolpyruvate + Shikimate 5-phosphate ⇌ 5-O-(1-Carboxyvinyl)-3-phosphoshikimate + hydrogenphosphate in the cytosol. 3-phosphoshikimate 1-carboxyvinyltransferase (EC 2.5.1.19), encoded by 1265627.3.3213_6.peg. MetaNetX MNXR4464.
- 5-O-(1-Carboxyvinyl)-3-phosphoshikimate → chorismate + hydrogenphosphate in the cytosol. chorismate synthase (EC 4.2.3.5), encoded by 1265627.3.196.peg. MetaNetX MNXR1160.
- chorismate → Prephenate in the cytosol. chorismate mutase (EC 5.4.99.5), encoded by 1265627.3.82_10_23.peg or 1265627.3.84_10_13.peg. MetaNetX MNXR1159.
- L-Arogenate + 2-Oxoglutarate ⇌ L-glutamate + Prephenate in the cytosol. L-arogenate aminotransferase, encoded by SA73_RS15070 or WP_000581214.1.
- 2-Oxoglutarate + L-phenylalanine ⇌ L-glutamate + keto-phenylpyruvate in the cytosol. Phenylalanine Transaminase (EC 2.6.1.1, 2.6.1.42, 2.6.1.5, 2.6.1.57, 2.6.1.58, 2.6.1.9), encoded by 1265627.3.2686_21.peg or 1265627.3.3074_16.peg or 1265627.3.3233_21.peg or 1265627.3.3660_20.peg. Rhea 25155; KEGG R00694; MetaNetX MNXR102631.
- L-Arogenate + Oxaloacetate ⇌ L-aspartate + Prephenate in the cytosol. L-arogenate:2-oxoglutarate aminotransferase (EC 2.6.1.57), encoded by 1265627.3.2686_21.peg or 1265627.3.3074_16.peg or 1265627.3.3233_21.peg or 1265627.3.3660_20.peg. MetaNetX MNXR8691.
- proton + Prephenate → Carbon dioxide + Water + keto-phenylpyruvate in the cytosol. prephenate dehydratase (EC 4.2.1.51), encoded by 1265627.3.84_10_13.peg. MetaNetX MNXR4404.
- Nicotinamide adenine dinucleotide phosphate + Quinate ⇌ 3-Dehydroquinate + proton + Nicotinamide adenine dinucleotide phosphate - reduced in the cytosol. L-quinate:NADP+ 3-oxidoreductase, encoded by WP_000383488.1.
- Nicotinamide adenine dinucleotide + Quinate ⇌ 3-Dehydroquinate + proton + Nicotinamide adenine dinucleotide - reduced in the cytosol. Quinate:NAD+ 5-oxidoreductase, encoded by WP_000383488.1.
- Water + 2-Hydroxy-6-oxonona-2,4-diene-1,9-dioate → proton + 2-Oxopent-4-enoate + Succinate in the cytosol. 2-hydroxy-6-ketonona-2,4-dienedioic acid hydrolase (EC 3.7.1.-), encoded by WP_001098923.1 or SA73_RS22930. MetaNetX MNXR71753.
- Water + 2-hydroxy-6-ketononatrienedioate → Fumarate + proton + 2-Oxopent-4-enoate in the cytosol. 2-hydroxy-6-ketononotrienedioate hydrolase (EC 3.7.1.14), encoded by WP_001098923.1 or SA73_RS22930. MetaNetX MNXR79300.
- proton + L-phenylalanine → Carbon dioxide + 2-phenylethanamine in the cytosol. L-Phenylalanine Carboxy-Lyase (EC 4.1.1.28, 4.1.1.53), encoded by SA73_RS24535 or WP_001005548.1. Rhea 19720; KEGG R00699; MetaNetX MNXR102650.
- L-phenylalanine ⇌ trans-Cinnamate + Ammonium in the cytosol. L-Phenylalanine ammonia-lyase, encoded by WP_001095229.1 or SA73_RS26015.